One subsystem of AGORA2 Streptococcus sobrinus NIDR 6715 7, a genome-scale metabolic model of Streptococcus sobrinus NIDR 6715 7, version 2.01: 10 reactions and 9 genes.

1. N-Acetylglucosamine-6-Phosphate Deacetylase, EC 3.5.1.25
   N-acetyl-D-glucosamine 6-phosphate(2-) + H2O -> Acetate + D-Glucosamine 6-phosphate  (cytosol)
   Genes: DLJ51_RS02000
   Rhea 22939; KEGG R02059; MetaNetX MNXR95528

2. Glucosamine-6-Phosphate Deaminase, EC 3.5.99.6
   D-Glucosamine 6-phosphate + H2O -> D-Fructose 6-phosphate + Ammonium  (cytosol)
   Genes: DLJ51_RS02970
   Rhea 12175; KEGG R00765; MetaNetX MNXR99905

3. Glutamine-Fructose-6-Phosphate Transaminase, EC 2.6.1.16
   D-Fructose 6-phosphate + L-glutamine -> D-Glucosamine 6-phosphate + L-glutamate  (cytosol)
   Genes: DLJ51_RS06535
   MetaNetX MNXR100107

4. CMP Sialic Acid Synthase, EC 2.7.7.43
   N-acetylneuraminate + CTP -> CMP-N-acetyl-beta-neuraminate(2-) + Diphosphate  (cytosol)
   Genes: DLJ51_RS04520
   MetaNetX MNXR68555

5. UDP-N-Acetylglucosamine Diphosphorylase, EC 2.7.7.23
   N-Acetyl-D-glucosamine 1-phosphate + H+ + UTP -> Diphosphate + UDP-N-acetyl-alpha-D-glucosamine(2-)  (cytosol)
   Genes: DLJ51_RS08175 and DLJ51_RS08175
   MetaNetX MNXR105033

6. UDP-N-acetylglucosamine 2-epimerase, EC 5.1.3.14
   UDP-N-acetyl-alpha-D-glucosamine(2-) <-> UDP-N-acetyl-D-mannosamine  (cytosol)
   MetaNetX MNXR55976

7. beta-1,4-N-acetylmannosaminyltransferase, EC 2.4.1.187
   UDP-N-acetyl-D-mannosamine + Undecaprenyl diphospho N-acetyl-glucosamine <-> N-Acetyl-beta-D-mannosaminyl-1,4-N-acetyl-D- glucosaminyldiphosphoundecaprenol + H+ + UDP  (cytosol)
   MetaNetX MNXR71097

8. UDP-N-Acetylglucosamine 4-Epimerase, EC 5.1.3.7
   UDP-N-acetyl-alpha-D-glucosamine(2-) <-> UDP-N-acetyl-D-galactosamine(2-)  (cytosol)
   Genes: DLJ51_RS03930
   MetaNetX MNXR55978

9. UDP-N-acetylglucosamine 1-carboxyvinyltransferase (EC 2.5.1.7)
   Phosphoenolpyruvate + UDP-N-acetyl-alpha-D-glucosamine(2-) <-> phosphate + UDP-N-acetyl-3-O-(1-carboxyvinyl)-D-glucosamine  (cytosol)
   Genes: DLJ51_RS05960 or DLJ51_RS06255
   MetaNetX MNXR55980

10. UDPgalactopyranose mutase, EC 5.4.99.9
   UDP-D-galactose(2-) -> UDP-D-galacto-1,4-furanose  (cytosol)
   Genes: DLJ51_RS04960
   MetaNetX MNXR55999

Subsystem: Aminosugar metabolism